Glycolysis/gluconeogenesis in Actinomyces sp ICM47
Subsystem of AGORA2 Actinomyces sp ICM47, a genome-scale metabolic model of Actinomyces sp ICM47, version 2.01. It holds 21 reactions and 20 genes.

- Acetate + ATP + CoA → Acetyl-CoA + AMP + Diphosphate in the cytosol. Acetyl Coenzyme A Synthetase (EC 6.2.1.1), no gene assigned. Rhea 23179; KEGG R00235; MetaNetX MNXR95413.
- S-Acetyldihydrolipoamide + CoA ⇌ Acetyl-CoA + dihydrolipoamide in the cytosol. pyruvate dehydrogenase (dihydrolipoamide) reversible (EC 2.3.1.12), encoded by HMPREF1136_RS03650. MetaNetX MNXR55828.
- dihydrolipoamide + NAD+ → H+ + lipoamide + NADH in the cytosol. pyruvate dehydrogenase (dihydrolipoamide dehydrogenase) (EC 1.8.1.4), encoded by HMPREF1136_RS08965 or HMPREF1136_RS03645. MetaNetX MNXR55548.
- Ethanol + NAD+ ⇌ Acetaldehyde + H+ + NADH in the cytosol. alcohol dehydrogenase (ethanol) (EC 1.1.1.1, 1.1.1.71), encoded by HMPREF1136_RS01485. Rhea 25293; KEGG R00754; MetaNetX MNXR95725.
- D-Glycerate 2-phosphate ⇌ H2O + Phosphoenolpyruvate in the cytosol. Enolase (EC 4.2.1.11), encoded by HMPREF1136_RS09970. Rhea 10167; KEGG R00658; MetaNetX MNXR97932.
- ADP + H+ + Phosphoenolpyruvate → ATP + Pyruvate in the cytosol. Pyruvate Kinase (EC 2.7.1.40), encoded by HMPREF1136_RS05965. Rhea 18160; KEGG R00200; MetaNetX MNXR103371.
- L-lactate + NAD+ ⇌ H+ + NADH + Pyruvate in the cytosol. L-Lactate Dehydrogenase (EC 1.1.1.27), encoded by HMPREF1136_RS07310. Rhea 23447; KEGG R00703; MetaNetX MNXR101040.
- ATP + phosphate + Pyruvate → AMP + H+ + Phosphoenolpyruvate + Diphosphate in the cytosol. Pyruvate,phosphate dikinase. (EC 2.7.9.1), encoded by HMPREF1136_RS01780. MetaNetX MNXR4389.
- beta D-glucose ⇌ D-glucose in the cytosol. aldose 1-epimerase (glucose), reversible (EC 5.1.3.3), encoded by HMPREF1136_RS03950. MetaNetX MNXR93728.
- ATP + D-Glucose 1-phosphate + H+ → ADP alpha-D-glucoside(2-) + Diphosphate in the cytosol. glucose-1-phosphate adenylyltransferase (EC 2.7.7.27), encoded by HMPREF1136_RS08235 and unknown gene. MetaNetX MNXR33815.
- GTP + Oxaloacetate → CO2 + GDP + Phosphoenolpyruvate in the cytosol. Phosphoenolpyruvate Carboxykinase (GTP) (EC 4.1.1.32), encoded by HMPREF1136_RS03375. MetaNetX MNXR69652.
- D-Glycerate 2-phosphate ⇌ 3-Phospho-D-glycerate in the cytosol. Phosphoglycerate Mutase (EC 5.4.2.1, 5.4.2.11, 5.4.2.12), encoded by HMPREF1136_RS09590 or HMPREF1136_RS03345. Rhea 15904; KEGG R01518; MetaNetX MNXR102547.
- 3-Phospho-D-glycerate + ATP ⇌ 3-Phospho-D-glyceroyl phosphate + ADP in the cytosol. Phosphoglycerate Kinase (EC 2.7.2.3), encoded by HMPREF1136_RS02575. Rhea 14804; KEGG R01512; MetaNetX MNXR102538.
- Glyceraldehyde 3-phosphate + NAD+ + phosphate ⇌ 3-Phospho-D-glyceroyl phosphate + H+ + NADH in the cytosol. Glyceraldehyde-3-Phosphate Dehydrogenase (EC 1.2.1.12, 1.2.1.59), encoded by HMPREF1136_RS02580. Rhea 10303; KEGG R01061; MetaNetX MNXR100040.
- D-Glucose 1-phosphate ⇌ D-Glucose 6-phosphate in the cytosol. Phosphoglucomutase (EC 5.4.2.2, 5.4.2.5, 5.4.2.8), encoded by HMPREF1136_RS02000. KEGG R08639; MetaNetX MNXR102548.
- D-Glucose 6-phosphate ⇌ beta-D-glucose 6-phosphate in the cytosol. alpha-D-Glucose 6-phosphate ketol-isomerase (EC 5.3.1.9), encoded by HMPREF1136_RS03710. MetaNetX MNXR69084.
- beta-D-glucose 6-phosphate ⇌ D-Fructose 6-phosphate in the cytosol. beta-D-Glucose 6-phosphate ketol-isomerase (EC 5.3.1.9), encoded by HMPREF1136_RS03710. MetaNetX MNXR82946.
- D-Fructose 6-phosphate + Diphosphate → D-Fructose 1,6-bisphosphate + H+ + phosphate in the cytosol. Pyrophosphate--fructose 6-phosphate 1-phosphotransferase, beta subunit (EC 2.7.1.90), encoded by HMPREF1136_RS06840. MetaNetX MNXR83628.
- D-Fructose 1,6-bisphosphate ⇌ Dihydroxyacetone phosphate + Glyceraldehyde 3-phosphate in the cytosol. Fructose-Bisphosphate Aldolase (EC 4.1.2.13), encoded by HMPREF1136_RS08510. Rhea 14732; KEGG R01068; MetaNetX MNXR99459.
- Dihydroxyacetone phosphate ⇌ Glyceraldehyde 3-phosphate in the cytosol. Triose-Phosphate Isomerase (EC 5.3.1.1), encoded by HMPREF1136_RS02570. KEGG R01015; MetaNetX MNXR104918.
- D-Glucose 6-phosphate ⇌ D-Fructose 6-phosphate in the cytosol. Glucose-6-Phosphate Isomerase (EC 5.3.1.9), encoded by HMPREF1136_RS03710. MetaNetX MNXR102535.